Pathway: Propanoate metabolism - Mycobacteroides abscessus ATCC 19977
KEGG pathway mab00640
Organism: Mycobacteroides abscessus ATCC 19977 (Prokaryotes > Bacteria > Actinomycetota > Mycobacteroides)
Derived from the reference map by orthology, which does not show that the pathway is active here.
Class: Metabolism > Carbohydrate metabolism

## Propanoyl-CoA metabolism, propanoyl-CoA => succinyl-CoA (module M00741, complete in this genome)
Step 1: Propanoyl-CoA => (S)-Methylmalonyl-CoA. ATP + Propanoyl-CoA + HCO3- <=> ADP + Orthophosphate + (S)-Methylmalonyl-CoA (R01859, EC 6.4.1.3). Catalysed by acetyl-CoA/propionyl-CoA/long-chain acyl-CoA carboxylase, biotin carboxylase, biotin carboxyl carrier protein: MAB_3643; acetyl-CoA/propionyl-CoA carboxylase carboxyl transferase subunit: MAB_1876c; propionyl-CoA/long-chain acyl-CoA carboxylase carboxyl transferase subunit: MAB_3631; acyl-CoA carboxylase epsilon subunit: MAB_3632.
Step 2: (S)-Methylmalonyl-CoA <=> (R)-Methylmalonyl-CoA. (R)-Methylmalonyl-CoA <=> (S)-Methylmalonyl-CoA (R02765, EC 5.1.99.1). Catalysed by methylmalonyl-CoA/ethylmalonyl-CoA epimerase: MAB_1462c.
Step 3: (R)-Methylmalonyl-CoA <=> Succinyl-CoA (R00833, EC 5.4.99.2). Catalysed by methylmalonyl-CoA mutase: MAB_2711c, MAB_2712c.

## Further reactions
Propanoyl-CoA <=> Propenoyl-CoA. Propanoyl-CoA + Oxygen <=> Propenoyl-CoA + Hydrogen peroxide (R12356, EC 1.3.3.6). Catalysed by acyl-CoA oxidase: MAB_3588.
Propenoyl-CoA <=> 3-Hydroxypropionyl-CoA. 3-Hydroxypropionyl-CoA <=> Propenoyl-CoA + H2O (R03045, EC 4.2.1.17). Catalysed by enoyl-CoA hydratase: MAB_1185c, MAB_2737c, MAB_3382c; 3-hydroxyacyl-CoA dehydrogenase / enoyl-CoA hydratase / 3-hydroxybutyryl-CoA epimerase: MAB_0851.
3-Oxopropanoate => Acetyl-CoA. 3-Oxopropanoate + CoA + NAD+ <=> Acetyl-CoA + CO2 + NADH + H+ (R00705, EC 1.2.1.18, 1.2.1.27). Catalysed by malonate-semialdehyde dehydrogenase (acetylating) / methylmalonate-semialdehyde dehydrogenase: MAB_1189c, MAB_4346c.
3-Oxopropanoate => Acetyl-CoA. 3-Oxopropanoate + CoA + NADP+ <=> Acetyl-CoA + CO2 + NADPH + H+ (R00706, EC 1.2.1.18). Catalysed by malonate-semialdehyde dehydrogenase (acetylating) / methylmalonate-semialdehyde dehydrogenase: MAB_1189c, MAB_4346c.
2-Methylcitrate => (Z)-But-2-ene-1,2,3-tricarboxylate. 2-Methylcitrate <=> (Z)-But-2-ene-1,2,3-tricarboxylate + H2O (R04424, EC 4.2.1.79). Catalysed by 2-methylcitrate dehydratase: MAB_4617.
(2S,3R)-3-Hydroxybutane-1,2,3-tricarboxylate <=> Succinate. (2S,3R)-3-Hydroxybutane-1,2,3-tricarboxylate <=> Pyruvate + Succinate (R00409, EC 4.1.3.30). Catalysed by methylisocitrate lyase: MAB_4618.
Propanoyl-CoA <=> Propionyladenylate. Propionyladenylate + CoA <=> AMP + Propanoyl-CoA (R00926, EC 6.2.1.1). Catalysed by acetyl-CoA synthetase: MAB_0425c.
Propionyladenylate <=> Propanoate. ATP + Propanoate <=> Diphosphate + Propionyladenylate (R01354, EC 6.2.1.1). Catalysed by acetyl-CoA synthetase: MAB_0425c.
Propanoyl phosphate <=> Propanoyl-CoA. Propanoyl-CoA + Orthophosphate <=> Propanoyl phosphate + CoA (R00921, EC 2.3.1.8). Catalysed by phosphate acetyltransferase: MAB_4226c.
Thiamin diphosphate + 2-Oxobutanoate => 2-(alpha-Hydroxypropyl)thiamine diphosphate. 2-Oxobutanoate + Thiamin diphosphate <=> 2-(alpha-Hydroxypropyl)thiamine diphosphate + CO2 (R10996, EC 1.2.4.4). Catalysed by 2-oxoisovalerate dehydrogenase E1 component subunit alpha: MAB_0897c, MAB_4918c; 2-oxoisovalerate dehydrogenase E1 component subunit beta: MAB_0896c, MAB_4917c.
2-(alpha-Hydroxypropyl)thiamine diphosphate + Enzyme N6-(lipoyl)lysine <=> Enzyme N6-(S-propyldihydrolipoyl)lysine + Thiamin diphosphate (R10997, EC 1.2.4.4). Catalysed by 2-oxoisovalerate dehydrogenase E1 component subunit alpha: MAB_0897c, MAB_4918c; 2-oxoisovalerate dehydrogenase E1 component subunit beta: MAB_0896c, MAB_4917c.
Enzyme N6-(S-propyldihydrolipoyl)lysine => Enzyme N6-(dihydrolipoyl)lysine + Propanoyl-CoA. Propanoyl-CoA + Enzyme N6-(dihydrolipoyl)lysine <=> CoA + Enzyme N6-(S-propyldihydrolipoyl)lysine (R10998, EC 2.3.1.168). Catalysed by 2-oxoisovalerate dehydrogenase E2 component (dihydrolipoyl transacylase): MAB_0895c, MAB_4916c.
Enzyme N6-(dihydrolipoyl)lysine => Enzyme N6-(lipoyl)lysine. Enzyme N6-(dihydrolipoyl)lysine + NAD+ <=> Enzyme N6-(lipoyl)lysine + NADH + H+ (R07618, EC 1.8.1.4). Catalysed by dihydrolipoyl dehydrogenase: MAB_0894c, MAB_4127c.
Propanoate <=> Propanoyl phosphate. ATP + Propanoate <=> ADP + Propanoyl phosphate (R01353, EC 2.7.2.1). Catalysed by acetate kinase: MAB_4225c.
beta-Alanine <=> 3-Oxopropanoate. beta-Alanine + 2-Oxoglutarate <=> 3-Oxopropanoate + L-Glutamate (R00908, EC 2.6.1.19). Catalysed by 4-aminobutyrate aminotransferase: MAB_4417c; 4-aminobutyrate aminotransferase / (S)-3-amino-2-methylpropionate transaminase / 5-aminovalerate transaminase: MAB_4207, MAB_0821.
Acetyl-CoA => Malonyl-CoA. ATP + Acetyl-CoA + HCO3- <=> ADP + Orthophosphate + Malonyl-CoA (R00742, EC 6.4.1.2). Catalysed by acetyl-CoA/propionyl-CoA/long-chain acyl-CoA carboxylase, biotin carboxylase, biotin carboxyl carrier protein: MAB_3643; acetyl-CoA/propionyl-CoA carboxylase carboxyl transferase subunit: MAB_1876c.
(S)-Methylmalonate semialdehyde => Propanoyl-CoA. (S)-Methylmalonate semialdehyde + CoA + NAD+ <=> Propanoyl-CoA + CO2 + NADH + H+ (R00935, EC 1.2.1.27). Catalysed by malonate-semialdehyde dehydrogenase (acetylating) / methylmalonate-semialdehyde dehydrogenase: MAB_1189c, MAB_4346c.
Succinate <=> Succinyl-CoA. ATP + Succinate + CoA <=> ADP + Orthophosphate + Succinyl-CoA (R00405, EC 6.2.1.5). Catalysed by succinyl-CoA synthetase alpha subunit: MAB_1057; succinyl-CoA synthetase beta subunit: MAB_1056.

## Compounds on the reference map, across all species
Acetyl-CoA; Succinate; Malonyl-CoA; Succinyl-CoA; beta-Alanine; Propanoyl-CoA; 2-Oxobutanoate; Propanoate; Acetoacetate; L-Valine; (S)-Lactate; Acetone; 3-Oxopropanoate; Acetoacetyl-CoA; (S)-Methylmalonyl-CoA; Propynoate; Lactoyl-CoA; Propenoyl-CoA; 3-Hydroxypropanoate; (R)-Methylmalonyl-CoA; 1-Aminocyclopropane-1-carboxylate; Propan-2-ol; Methylmalonate; 2-Methylcitrate; beta-Alanyl-CoA; (S)-2-Methylmalate; Propanoyl phosphate; (Z)-But-2-ene-1,2,3-tricarboxylate; (2S,3R)-3-Hydroxybutane-1,2,3-tricarboxylate; 3-Hydroxypropionyl-CoA; Propionyladenylate; 2-Hydroxybutanoic acid; 2-Propynal; 2-Propyn-1-ol; 3-Oxopropionyl-CoA; (S)-Methylmalonate semialdehyde

## Modules complete in this genome
Propanoyl-CoA metabolism, propanoyl-CoA => succinyl-CoA (M00741)
Methylcitrate cycle (M00982)
